Peroxisome - Mesorhizobium sp. J8
KEGG pathway mesj04146
Organism: Mesorhizobium sp. J8 (Prokaryotes > Bacteria > Alphaproteobacteria > Mesorhizobium)
Genes are placed on KEGG's reference pathway by orthology. The organism may not use every step.
Class: Cellular Processes > Transport and catabolism

## Genes
* MJ8_36670: isocitrate dehydrogenase [NADP] [K00031; EC 1.1.1.42]
* MJ8_41060: serine-pyruvate aminotransferase [K00830; EC 2.6.1.44, 2.6.1.45, 2.6.1.51]
* MJ8_12000: 3-hydroxy-3-isohexenylglutaryl-CoA\/hydroxy-methylglutaryl-CoA lyase [K01640; EC 4.1.3.4]
* MJ8_51430: acetyl-CoA:oxalate CoA-transferase [K01796; EC 5.1.99.4]
* MJ8_07240: long-chain-fatty-acid--CoA ligase [K01897; EC 6.2.1.3]
* MJ8_07810: NADH pyrophosphatase [K03426; EC 3.6.1.22]
* MJ8_17010: catalase C [K03781; EC 1.11.1.6]
* MJ8_20630: superoxide dismutase [Mn] [K04564; EC 1.15.1.1]
